# C5-Branched dibasic acid metabolism - Myxococcus sp. SDU36
KEGG pathway myk00660
Organism: Myxococcus sp. SDU36 (Prokaryotes > Bacteria > Myxococcota > Myxococcus)
Genes are placed on KEGG's reference pathway by orthology. The organism may not use every step.
Only part of this genome's gene assignments is listed here.
Class: Metabolism > Carbohydrate metabolism

Reactions:
Itaconate <=> Itaconyl-CoA. ATP + Itaconate + CoA <=> ADP + Orthophosphate + Itaconyl-CoA (R02404, EC 6.2.1.5). Catalysed by succinyl-CoA synthetase alpha subunit: sucD (KGD87_06860); succinyl-CoA synthetase beta subunit: sucC (KGD87_06855).
